A KEGG organism pathway
Organism: Bordetella sp. H567 (Prokaryotes > Bacteria > Betaproteobacteria > Bordetella)
Genes are placed on KEGG's reference pathway by orthology. The organism may not use every step.

## Reaction sequence 1
Step 1: Pyruvate => (S)-2-Acetolactate. (S)-2-Acetolactate + CO2 <=> 2 Pyruvate (R00226, EC 2.2.1.6). Catalysed by acetolactate synthase I/II/III large subunit: AKI39_00900, AKI39_04595, AKI39_05060, AKI39_08385, AKI39_18490, AKI39_19575; acetolactate synthase I/III small subunit: AKI39_18485.
Step 2: (S)-2-Acetolactate <=> 3-Hydroxy-3-methyl-2-oxobutanoic acid (R05071, EC 1.1.1.86). Catalysed by ketol-acid reductoisomerase: AKI39_18480.
Step 3: 3-Hydroxy-3-methyl-2-oxobutanoic acid => (R)-2,3-Dihydroxy-3-methylbutanoate. (R)-2,3-Dihydroxy-3-methylbutanoate + NADP+ <=> 3-Hydroxy-3-methyl-2-oxobutanoic acid + NADPH + H+ (R04440, EC 1.1.1.86). Catalysed by ketol-acid reductoisomerase: AKI39_18480.
- Alternative to steps 2-3: (S)-2-Acetolactate => (R)-2,3-Dihydroxy-3-methylbutanoate. (R)-2,3-Dihydroxy-3-methylbutanoate + NADP+ <=> (S)-2-Acetolactate + NADPH + H+ (R04439, EC 1.1.1.86). Catalysed by ketol-acid reductoisomerase: AKI39_18480.
Step 4: (R)-2,3-Dihydroxy-3-methylbutanoate => 3-Methyl-2-oxobutanoic acid. (R)-2,3-Dihydroxy-3-methylbutanoate <=> 3-Methyl-2-oxobutanoic acid + H2O (R04441, EC 4.2.1.9). Catalysed by dihydroxy-acid dehydratase: AKI39_01700, AKI39_19760.
Step 5: 3-Methyl-2-oxobutanoic acid <=> L-Valine. L-Valine + 2-Oxoglutarate <=> 3-Methyl-2-oxobutanoic acid + L-Glutamate (R01214, EC 2.6.1.42). Catalysed by branched-chain amino acid aminotransferase: AKI39_04910.
Step 6: New starting compound: 2-Oxobutanoate => (S)-2-Aceto-2-hydroxybutanoate. Pyruvate + 2-Oxobutanoate <=> (S)-2-Aceto-2-hydroxybutanoate + CO2 (R08648, EC 2.2.1.6). Catalysed by acetolactate synthase I/II/III large subunit: AKI39_00900, AKI39_04595, AKI39_05060, AKI39_08385, AKI39_18490, AKI39_19575; acetolactate synthase I/III small subunit: AKI39_18485.
Step 7: (S)-2-Aceto-2-hydroxybutanoate <=> (R)-3-Hydroxy-3-methyl-2-oxopentanoate (R05069, EC 1.1.1.86). Catalysed by ketol-acid reductoisomerase: AKI39_18480.
Step 8: (R)-3-Hydroxy-3-methyl-2-oxopentanoate => (R)-2,3-Dihydroxy-3-methylpentanoate. (R)-2,3-Dihydroxy-3-methylpentanoate + NADP+ <=> (R)-3-Hydroxy-3-methyl-2-oxopentanoate + NADPH + H+ (R05068, EC 1.1.1.86). Catalysed by ketol-acid reductoisomerase: AKI39_18480.
Step 9: (R)-2,3-Dihydroxy-3-methylpentanoate => (S)-3-Methyl-2-oxopentanoic acid. (R)-2,3-Dihydroxy-3-methylpentanoate <=> (S)-3-Methyl-2-oxopentanoic acid + H2O (R05070, EC 4.2.1.9). Catalysed by dihydroxy-acid dehydratase: AKI39_01700, AKI39_19760.
Step 10: (S)-3-Methyl-2-oxopentanoic acid <=> L-Isoleucine. L-Isoleucine + 2-Oxoglutarate <=> (S)-3-Methyl-2-oxopentanoic acid + L-Glutamate (R02199, EC 2.6.1.42). Catalysed by branched-chain amino acid aminotransferase: AKI39_04910.

## Reaction sequence 2
Step 1: Oxaloacetate + Acetyl-CoA => Citrate. Citrate + CoA <=> Acetyl-CoA + H2O + Oxaloacetate (R00351, EC 2.3.3.1, 2.3.3.5). Catalysed by citrate synthase: gltA (AKI39_17520), AKI39_18995; 2-methylcitrate synthase: AKI39_17570.
Step 2: Citrate => Isocitrate. Citrate <=> cis-Aconitate + H2O (R01325, EC 4.2.1.3). Catalysed by aconitate hydratase 2 / 2-methylisocitrate dehydratase: AKI39_17705; aconitate hydratase A / 2-methylisocitrate dehydratase: acnA (AKI39_07530), AKI39_12505, AKI39_20130, AKI39_21035. Then: Isocitrate <=> cis-Aconitate + H2O (R01900, EC 4.2.1.3). Catalysed by aconitate hydratase 2 / 2-methylisocitrate dehydratase: AKI39_17705; aconitate hydratase A / 2-methylisocitrate dehydratase: acnA, AKI39_12505, AKI39_20130, AKI39_21035. Alternatively: Citrate <=> Isocitrate (R01324, EC 4.2.1.3). Catalysed by aconitate hydratase 2 / 2-methylisocitrate dehydratase: AKI39_17705; aconitate hydratase A / 2-methylisocitrate dehydratase: acnA, AKI39_12505, AKI39_20130, AKI39_21035.
Step 3: Isocitrate => 2-Oxoglutarate. Isocitrate + NADP+ <=> Oxalosuccinate + NADPH + H+ (R01899, EC 1.1.1.42). Catalysed by isocitrate dehydrogenase: AKI39_01290, AKI39_18920. Then: Oxalosuccinate <=> 2-Oxoglutarate + CO2 (R00268, EC 1.1.1.42). Catalysed by isocitrate dehydrogenase: AKI39_01290, AKI39_18920. Alternatively: Isocitrate + NADP+ <=> 2-Oxoglutarate + CO2 + NADPH + H+ (R00267, EC 1.1.1.42). Catalysed by isocitrate dehydrogenase: AKI39_01290, AKI39_18920.

## Reaction sequence 3
Step 1: L-Glutamate => N-Acetyl-L-glutamate. Acetyl-CoA + L-Glutamate <=> CoA + N-Acetyl-L-glutamate (R00259, EC 2.3.1.1). Catalysed by glutamate N-acetyltransferase / amino-acid N-acetyltransferase: argJ (AKI39_21860); amino-acid N-acetyltransferase: AKI39_16265.
Step 2: N-Acetyl-L-glutamate => N-Acetyl-L-glutamate 5-phosphate. ATP + N-Acetyl-L-glutamate <=> ADP + N-Acetyl-L-glutamate 5-phosphate (R02649, EC 2.7.2.8). Catalysed by acetylglutamate kinase: AKI39_22955.
Step 3: N-Acetyl-L-glutamate 5-phosphate => N-Acetyl-L-glutamate 5-semialdehyde. N-Acetyl-L-glutamate 5-semialdehyde + Orthophosphate + NADP+ <=> N-Acetyl-L-glutamate 5-phosphate + NADPH + H+ (R03443, EC 1.2.1.38). Catalysed by N-acetyl-gamma-glutamyl-phosphate reductase: AKI39_02980, AKI39_15065.
Step 4: N-Acetyl-L-glutamate 5-semialdehyde => N-Acetylornithine. N-Acetylornithine + 2-Oxoglutarate <=> N-Acetyl-L-glutamate 5-semialdehyde + L-Glutamate (R02283, EC 2.6.1.11). Catalysed by acetylornithine/N-succinyldiaminopimelate aminotransferase: argD (AKI39_00865).
Step 5: N-Acetylornithine => L-Ornithine. N-Acetylornithine + H2O <=> Acetate + L-Ornithine (R00669, EC 3.5.1.16). Catalysed by acetylornithine deacetylase: AKI39_07615, AKI39_12965. Alternatively: N-Acetylornithine + L-Glutamate <=> L-Ornithine + N-Acetyl-L-glutamate (R02282, EC 2.3.1.35). Catalysed by glutamate N-acetyltransferase / amino-acid N-acetyltransferase: argJ.

## Reaction sequence 4
Step 1: 3-Methyl-2-oxobutanoic acid + Acetyl-CoA => alpha-Isopropylmalate. alpha-Isopropylmalate + CoA <=> Acetyl-CoA + 3-Methyl-2-oxobutanoic acid + H2O (R01213, EC 2.3.3.13). Catalysed by 2-isopropylmalate synthase: AKI39_00760.
Step 2: alpha-Isopropylmalate => (2R,3S)-3-Isopropylmalate. alpha-Isopropylmalate <=> 2-Isopropylmaleate + H2O (R03968, EC 4.2.1.33). Catalysed by 3-isopropylmalate/(R)-2-methylmalate dehydratase large subunit: AKI39_01170, AKI39_02035, AKI39_06400, AKI39_07065, AKI39_09060, AKI39_11345, AKI39_19110, AKI39_20935, AKI39_22230; 3-isopropylmalate/(R)-2-methylmalate dehydratase small subunit: AKI39_01165, AKI39_02040, AKI39_06405, AKI39_07070, AKI39_09065, AKI39_20930, AKI39_22225. Then: (2R,3S)-3-Isopropylmalate <=> 2-Isopropylmaleate + H2O (R04001, EC 4.2.1.33). Catalysed by 3-isopropylmalate/(R)-2-methylmalate dehydratase large subunit: AKI39_01170, AKI39_02035, AKI39_06400, AKI39_07065, AKI39_09060, AKI39_11345, AKI39_19110, AKI39_20935, AKI39_22230; 3-isopropylmalate/(R)-2-methylmalate dehydratase small subunit: AKI39_01165, AKI39_02040, AKI39_06405, AKI39_07070, AKI39_09065, AKI39_20930, AKI39_22225.
Step 3: (2R,3S)-3-Isopropylmalate => 4-Methyl-2-oxopentanoate. (2R,3S)-3-Isopropylmalate + NAD+ <=> (2S)-2-Isopropyl-3-oxosuccinate + NADH + H+ (R04426, EC 1.1.1.85). Catalysed by 3-isopropylmalate dehydrogenase: AKI39_02045, AKI39_09070, AKI39_11195, AKI39_18130, AKI39_22220. Then: 4-Methyl-2-oxopentanoate + CO2 <=> (2S)-2-Isopropyl-3-oxosuccinate (R01652). Non-enzymatic.

## Reaction sequence 5
Step 1: L-Aspartate => 4-Phospho-L-aspartate. ATP + L-Aspartate <=> ADP + 4-Phospho-L-aspartate (R00480, EC 2.7.2.4). Catalysed by aspartate kinase: AKI39_07015.
Step 2: 4-Phospho-L-aspartate => L-Aspartate 4-semialdehyde. L-Aspartate 4-semialdehyde + Orthophosphate + NADP+ <=> 4-Phospho-L-aspartate + NADPH + H+ (R02291, EC 1.2.1.11). Catalysed by aspartate-semialdehyde dehydrogenase: AKI39_09075.
Step 3: L-Aspartate 4-semialdehyde => L-2,4-Diaminobutanoate. L-Glutamate + L-Aspartate 4-semialdehyde <=> 2-Oxoglutarate + L-2,4-Diaminobutanoate (R06977, EC 2.6.1.76). Catalysed by diaminobutyrate-2-oxoglutarate transaminase: AKI39_08435.
Step 4: L-2,4-Diaminobutanoate => N(gamma)-Acetyldiaminobutyrate. L-2,4-Diaminobutanoate + Acetyl-CoA <=> N(gamma)-Acetyldiaminobutyrate + CoA (R06978, EC 2.3.1.178). Catalysed by L-2,4-diaminobutyric acid acetyltransferase: AKI39_08430.
Step 5: N(gamma)-Acetyldiaminobutyrate => Ectoine. N(gamma)-Acetyldiaminobutyrate <=> H2O + Ectoine (R06979, EC 4.2.1.108). Catalysed by L-ectoine synthase: ectC (AKI39_08440).

## Reaction sequence 6 (genes listed for only part of it)
Step 1: Pyruvate => (R)-2-Methylmalate. Reaction R07399. No gene is listed for this step.
Step 2: (R)-2-Methylmalate => 2-Methylmaleate. (R)-2-Methylmalate <=> 2-Methylmaleate + H2O (R03896, EC 4.2.1.35). Catalysed by 3-isopropylmalate/(R)-2-methylmalate dehydratase large subunit: AKI39_01170, AKI39_02035, AKI39_06400, AKI39_07065, AKI39_09060, AKI39_11345, AKI39_19110, AKI39_20935, AKI39_22230; 3-isopropylmalate/(R)-2-methylmalate dehydratase small subunit: AKI39_01165, AKI39_02040, AKI39_06405, AKI39_07070, AKI39_09065, AKI39_20930, AKI39_22225.
Step 3: 2-Methylmaleate => D-erythro-3-Methylmalate. 2-Methylmaleate + H2O <=> D-erythro-3-Methylmalate (R03898, EC 4.2.1.35). Catalysed by 3-isopropylmalate/(R)-2-methylmalate dehydratase large subunit: AKI39_01170, AKI39_02035, AKI39_06400, AKI39_07065, AKI39_09060, AKI39_11345, AKI39_19110, AKI39_20935, AKI39_22230; 3-isopropylmalate/(R)-2-methylmalate dehydratase small subunit: AKI39_01165, AKI39_02040, AKI39_06405, AKI39_07070, AKI39_09065, AKI39_20930, AKI39_22225.
Step 4: D-erythro-3-Methylmalate => 2-Oxobutanoate. 2-Oxobutanoate + CO2 + NADH + H+ <=> D-erythro-3-Methylmalate + NAD+ (R00994, EC 1.1.1.85). Catalysed by 3-isopropylmalate dehydrogenase: AKI39_02045, AKI39_09070, AKI39_11195, AKI39_18130, AKI39_22220.

## Further reactions
- (R)-2-Hydroxybutane-1,2,4-tricarboxylate => (Z)-But-1-ene-1,2,4-tricarboxylate. (R)-2-Hydroxybutane-1,2,4-tricarboxylate <=> (Z)-But-1-ene-1,2,4-tricarboxylate + H2O (R03444, EC 4.2.1.114). Catalysed by methanogen homoaconitase small subunit: AKI39_19115.
- (Z)-But-1-ene-1,2,4-tricarboxylate => Homoisocitrate. Homoisocitrate <=> (Z)-But-1-ene-1,2,4-tricarboxylate + H2O (R04371, EC 4.2.1.114). Catalysed by methanogen homoaconitase small subunit: AKI39_19115.
- (R)-2-Hydroxybutane-1,2,4-tricarboxylate <=> Homoisocitrate (R09720, EC 4.2.1.114). Catalysed by methanogen homoaconitase small subunit: AKI39_19115.
- (R)-(Homo)2-citrate => cis-(Homo)2-aconitate. (R)-(Homo)2-citrate <=> cis-(Homo)2-aconitate + H2O (R10392, EC 4.2.1.114). Catalysed by methanogen homoaconitase small subunit: AKI39_19115.
- cis-(Homo)2-aconitate => (-)-threo-Iso(homo)2-citrate. cis-(Homo)2-aconitate + H2O <=> (-)-threo-Iso(homo)2-citrate (R10393, EC 4.2.1.114). Catalysed by methanogen homoaconitase small subunit: AKI39_19115.
- (R)-(Homo)2-citrate <=> (-)-threo-Iso(homo)2-citrate (R10391, EC 4.2.1.114). Catalysed by methanogen homoaconitase small subunit: AKI39_19115.
- (R)-(Homo)3-citrate => cis-(Homo)3-aconitate. (R)-(Homo)3-citrate <=> cis-(Homo)3-aconitate + H2O (R10395, EC 4.2.1.114). Catalysed by methanogen homoaconitase small subunit: AKI39_19115.
- cis-(Homo)3-aconitate => (-)-threo-Iso(homo)3-citrate. cis-(Homo)3-aconitate + H2O <=> (-)-threo-Iso(homo)3-citrate (R10396, EC 4.2.1.114). Catalysed by methanogen homoaconitase small subunit: AKI39_19115.
- (R)-(Homo)3-citrate <=> (-)-threo-Iso(homo)3-citrate (R10394, EC 4.2.1.114). Catalysed by methanogen homoaconitase small subunit: AKI39_19115.
- Links 2-Oxoglutarate + L-Phenylalanine and L-Glutamate + Phenylpyruvate. L-Phenylalanine + 2-Oxoglutarate <=> Phenylpyruvate + L-Glutamate (R00694, EC 2.6.1.1). Catalysed by aspartate aminotransferase: AKI39_10135.
- Links 2-Oxoglutarate + L-Tyrosine and L-Glutamate + 3-(4-Hydroxyphenyl)pyruvate. L-Tyrosine + 2-Oxoglutarate <=> 3-(4-Hydroxyphenyl)pyruvate + L-Glutamate (R00734, EC 2.6.1.1). Catalysed by aspartate aminotransferase: AKI39_10135.
- 2-Oxoglutarate => Succinyl-CoA. 2-Oxoglutarate + CoA + NAD+ <=> Succinyl-CoA + CO2 + NADH + H+ (R08549, EC 1.2.1.105). Catalysed by 2-oxoglutarate dehydrogenase E1 component: sucA (AKI39_17480); dihydrolipoyl dehydrogenase: AKI39_10320, AKI39_10380, AKI39_17470; 2-oxoglutarate dehydrogenase E2 component (dihydrolipoamide succinyltransferase): AKI39_17475.
- 2-Oxoadipate => Glutaryl-CoA. 2-Oxoadipate + CoA + NAD+ <=> Glutaryl-CoA + CO2 + NADH + H+ (R01933, EC 1.2.1.-). Catalysed by dihydrolipoyl dehydrogenase: AKI39_10320, AKI39_10380, AKI39_17470; 2-oxoglutarate dehydrogenase E2 component (dihydrolipoamide succinyltransferase): AKI39_17475.
- 2-Oxoadipate <=> L-2-Aminoadipate. L-2-Aminoadipate + 2-Oxoglutarate <=> 2-Oxoadipate + L-Glutamate (R01939, EC 2.6.1.39). Catalysed by 2-aminoadipate transaminase: AKI39_23250, AKI39_23835.
- Pyruvate => Acetyl-CoA. Pyruvate + CoA + NAD+ <=> Acetyl-CoA + CO2 + NADH + H+ (R00209, EC 1.2.1.104). Catalysed by pyruvate dehydrogenase E1 component: aceE (AKI39_10370), AKI39_14355; dihydrolipoyl dehydrogenase: AKI39_10320, AKI39_10380, AKI39_17470; pyruvate dehydrogenase E2 component (dihydrolipoyllysine-residue acetyltransferase): AKI39_10375, AKI39_14895.
- 3-Methyl-2-oxobutanoic acid => 2-Methylpropanoyl-CoA. 3-Methyl-2-oxobutanoic acid + CoA + NAD+ <=> 2-Methylpropanoyl-CoA + CO2 + NADH + H+ (R01210, EC 1.2.1.25). Catalysed by dihydrolipoyl dehydrogenase: AKI39_10320, AKI39_10380, AKI39_17470; 2-oxoisovalerate dehydrogenase E1 component: AKI39_14900.
- 2-Oxobutanoate <=> (S)-2-Aminobutanoate. (S)-2-Aminobutanoate + 2-Oxoglutarate <=> 2-Oxobutanoate + L-Glutamate (R10991, EC 2.6.1.42). Catalysed by branched-chain amino acid aminotransferase: AKI39_04910.
- (S)-3-Methyl-2-oxopentanoic acid => (S)-2-Methylbutanoyl-CoA. (S)-3-Methyl-2-oxopentanoic acid + CoA + NAD+ <=> (S)-2-Methylbutanoyl-CoA + CO2 + NADH + H+ (R03171, EC 1.2.1.25). Catalysed by dihydrolipoyl dehydrogenase: AKI39_10320, AKI39_10380, AKI39_17470; 2-oxoisovalerate dehydrogenase E1 component: AKI39_14900.
- Oxaloacetate <=> L-Aspartate. L-Aspartate + 2-Oxoglutarate <=> Oxaloacetate + L-Glutamate (R00355, EC 2.6.1.1). Catalysed by aspartate aminotransferase: AKI39_10135.
- alpha-Isopropylmalate => (2R,3S)-3-Isopropylmalate. (2R,3S)-3-Isopropylmalate <=> alpha-Isopropylmalate (R10170, EC 4.2.1.33). Catalysed by 3-isopropylmalate/(R)-2-methylmalate dehydratase large subunit: AKI39_01170, AKI39_02035, AKI39_06400, AKI39_07065, AKI39_09060, AKI39_11345, AKI39_19110, AKI39_20935, AKI39_22230; 3-isopropylmalate/(R)-2-methylmalate dehydratase small subunit: AKI39_01165, AKI39_02040, AKI39_06405, AKI39_07070, AKI39_09065, AKI39_20930, AKI39_22225.
- (2R,3S)-3-Isopropylmalate => 4-Methyl-2-oxopentanoate. (2R,3S)-3-Isopropylmalate + NAD+ <=> 4-Methyl-2-oxopentanoate + CO2 + NADH + H+ (R10052, EC 1.1.1.85). Catalysed by 3-isopropylmalate dehydrogenase: AKI39_02045, AKI39_09070, AKI39_11195, AKI39_18130, AKI39_22220.
- 4-Methyl-2-oxopentanoate <=> L-Leucine. L-Leucine + 2-Oxoglutarate <=> 4-Methyl-2-oxopentanoate + L-Glutamate (R01090, EC 2.6.1.42). Catalysed by branched-chain amino acid aminotransferase: AKI39_04910.
- 4-Methyl-2-oxopentanoate => 3-Methylbutanoyl-CoA. 4-Methyl-2-oxopentanoate + CoA + NAD+ <=> 3-Methylbutanoyl-CoA + CO2 + NADH + H+ (R01651, EC 1.2.1.25). Catalysed by dihydrolipoyl dehydrogenase: AKI39_10320, AKI39_10380, AKI39_17470; 2-oxoisovalerate dehydrogenase E1 component: AKI39_14900.
- L-Alanine <=> Pyruvate. L-Alanine + Glyoxylate <=> Pyruvate + Glycine (R00369, EC 2.6.1.44, 2.6.1.-). Catalysed by alanine-glyoxylate transaminase / serine-glyoxylate transaminase / serine-pyruvate transaminase: AKI39_12545; 2-aminoadipate transaminase: AKI39_23250, AKI39_23835.
- 2-(2'-Methylthio)ethylmalic acid <=> 3-(2'-Methylthio)ethylmalic acid (R08620, EC 4.2.1.170). Catalysed by 3-isopropylmalate/(R)-2-methylmalate dehydratase large subunit: AKI39_01170, AKI39_02035, AKI39_06400, AKI39_07065, AKI39_09060, AKI39_11345, AKI39_19110, AKI39_20935, AKI39_22230.
- Links 2-Oxo-5-methylthiopentanoic acid and Homomethionine. 2-Oxo-5-methylthiopentanoic acid + L-Amino acid <=> Homomethionine + 2-Oxo acid (R08622, EC 2.6.1.-). Catalysed by branched-chain amino acid aminotransferase: AKI39_04910.
- 2-(3'-Methylthio)propylmalic acid <=> 3-(3'-Methylthio)propylmalic acid (R08624, EC 4.2.1.170). Catalysed by 3-isopropylmalate/(R)-2-methylmalate dehydratase large subunit: AKI39_01170, AKI39_02035, AKI39_06400, AKI39_07065, AKI39_09060, AKI39_11345, AKI39_19110, AKI39_20935, AKI39_22230.
- Links 2-Oxo-6-methylthiohexanoic acid and Dihomomethionine. 2-Oxo-6-methylthiohexanoic acid + L-Amino acid <=> Dihomomethionine + 2-Oxo acid (R08626, EC 2.6.1.-). Catalysed by branched-chain amino acid aminotransferase: AKI39_04910.
- 2-(4'-Methylthio)butylmalic acid <=> 3-(4'-Methylthio)butylmalic acid (R08628, EC 4.2.1.170). Catalysed by 3-isopropylmalate/(R)-2-methylmalate dehydratase large subunit: AKI39_01170, AKI39_02035, AKI39_06400, AKI39_07065, AKI39_09060, AKI39_11345, AKI39_19110, AKI39_20935, AKI39_22230.
- 2-(5'-Methylthio)pentylmalic acid <=> 3-(5'-Methylthio)pentylmalic acid (R08634, EC 4.2.1.170). Catalysed by 3-isopropylmalate/(R)-2-methylmalate dehydratase large subunit: AKI39_01170, AKI39_02035, AKI39_06400, AKI39_07065, AKI39_09060, AKI39_11345, AKI39_19110, AKI39_20935, AKI39_22230.
- 2-(6'-Methylthio)hexylmalic acid <=> 3-(6'-Methylthio)hexylmalic acid (R08641, EC 4.2.1.170). Catalysed by 3-isopropylmalate/(R)-2-methylmalate dehydratase large subunit: AKI39_01170, AKI39_02035, AKI39_06400, AKI39_07065, AKI39_09060, AKI39_11345, AKI39_19110, AKI39_20935, AKI39_22230.
- 2-(7'-Methylthio)heptylmalic acid <=> 3-(7'-Methylthio)heptylmalic acid (R08645, EC 4.2.1.170). Catalysed by 3-isopropylmalate/(R)-2-methylmalate dehydratase large subunit: AKI39_01170, AKI39_02035, AKI39_06400, AKI39_07065, AKI39_09060, AKI39_11345, AKI39_19110, AKI39_20935, AKI39_22230.

The pathway described above: 2-Oxocarboxylic acid metabolism - Bordetella sp. H567
KEGG pathway boh01210
Class: Pathway map

2-Oxocarboxylic acids, also called 2-oxo acids and alpha-keto acids, are the most elementary set of metabolites that includes pyruvate (2-oxopropanoate), 2-oxobutanoate, oxaloacetate (2-oxosuccinate) and 2-oxoglutarate. This diagram illustrates the architecture of chain extension and modification reaction modules for 2-oxocarboxylic acids. The chain extension module RM001 is a tricarboxylic pathway where acetyl-CoA derived carbon is used to extend the chain length by one. The chain modification modules RM002 (including RM032) and RM033, together with a reductive amination step (RC00006 or RC00036), generate basic and branched-chain amino acids, respectively. The modification module RM030 is used in the biosynthesis of glucosinolates, a class of plant secondary metabolites, for conversion to oxime followed by addition of thio-glucose moiety. Furthermore, the chain extension from 2-oxoadipate to 2-oxosuberate is followed by coenzyme B biosynthesis in methonogenic archaea.

## Modules complete in this genome
- Valine/isoleucine biosynthesis, pyruvate => valine / 2-oxobutanoate => isoleucine (M00019)
- Ornithine biosynthesis, glutamate => ornithine (M00028)
- Ectoine biosynthesis, aspartate => ectoine (M00033)
- Citrate cycle, first carbon oxidation, oxaloacetate => 2-oxoglutarate (M00010)
- Citrate cycle, second carbon oxidation, 2-oxoglutarate => oxaloacetate (M00011)
- Leucine biosynthesis, 2-oxoisovalerate => 2-oxoisocaproate (M00432)
- Pyruvate oxidation, pyruvate => acetyl-CoA (M00307)

## Related pathways
- Citrate cycle (TCA cycle); Arginine biosynthesis; Alanine, aspartate and glutamate metabolism; Glycine, serine and threonine metabolism; Cysteine and methionine metabolism; Valine, leucine and isoleucine biosynthesis; Lysine biosynthesis; Lysine degradation; Pyruvate metabolism; Propanoate metabolism; Methane metabolism
